Prevotella_stercorea_DSM_18206 (opencobra/cobratoolbox): Thiamine metabolism
Organism: Leyella stercorea DSM 18206
5 reactions and 6 genes.

1. hydroxymethylpyrimidine kinase (ATP), EC 2.7.1.49
   ATP + 4-Amino-5-hydroxymethyl-2-methylpyrimidine -> H+ + ADP + 4-Amino-2-methyl-5-phosphomethylpyrimidine  (cytosol)
   Genes: g.23116.CDS.1498

2. phosphomethylpyrimidine kinase, EC 2.7.4.7
   ATP + 4-Amino-2-methyl-5-phosphomethylpyrimidine -> ADP + 2-Methyl-4-amino-5-hydroxymethylpyrimidine diphosphate  (cytosol)
   Genes: g.23116.CDS.1498

3. thiamine-phosphate diphosphorylase, EC 2.5.1.3
   H+ + 2-Methyl-4-amino-5-hydroxymethylpyrimidine diphosphate + 4-Methyl-5-(2-phosphoethyl)-thiazole -> Diphosphate + Thiamin monophosphate  (cytosol)
   Genes: g.23116.CDS.1559 or g.23116.CDS.1312 or g.23116.CDS.1131

4. thiamine-phosphate kinase, EC 2.7.4.16
   ATP + Thiamin monophosphate -> ADP + Thiamine diphosphate  (cytosol)
   Genes: g.23116.CDS.331

5. Thiamin pyrophosphokinase (EC 2.7.6.2)
   ATP + Thiamin -> H+ + AMP + Thiamine diphosphate  (cytosol)
   Genes: g.23116.CDS.1319

Genes: g.23116.CDS.1498, g.23116.CDS.1319, g.23116.CDS.331, g.23116.CDS.1559, g.23116.CDS.1312, g.23116.CDS.1131